Phosphatidylcholine Biosynthesis PC(20:5(5Z,8Z,11Z,14Z,17Z)/20:3(5Z,8Z,11Z)) (SMP0166607, PW168276)

Organism: Rattus norvegicus
Category: Metabolite Pathway / Metabolic
Propagated by homology from PW015652

Description:
Phosphatidylcholines (PC) are a class of phospholipids that incorporate a phosphocholine headgroup into a diacylglycerol backbone. They are the most abundant phospholipid in eukaryotic cell membranes and has both structural and signalling roles. In eukaryotes, there exist two phosphatidylcholine biosynthesis pathways: the Kennedy pathway and the methylation pathway. The Kennedy pathway begins with the direct phosphorylation of free choline into phosphocholine followed by conversion into CDP-choline and subsequently phosphatidylcholine. It is the major synthesis route in animals. The methylation pathway involves the 3 successive methylations of phosphatidylethanolamine to form phosphatidylcholine. The first reaction of the Kennedy pathway involves the cytosol-localized enzyme choline/ethanolamine kinase catalyzing the conversion of choline into phosphocholine. Second, choline-phosphate cytidylyltransferase, localized to the endoplasmic reticulum membrane, catalyzes the conversion of phosphocholine to CDP-choline. Last, choline/ethanolaminephosphotransferase catalyzes phosphatidylcholine biosynthesis from CDP-choline. It requires either magnesium or manganese ions as cofactors. A parallel Kennedy pathway forms phosphatidylethanolamine from ethanolamine - the only difference being a different enzyme, ethanolamine-phosphate cytidylyltransferase, catalyzing the second step. Phosphatidylethanolamine is also synthesized from phosphatidylserine in the mitochondrial membrane by phosphatidylserine decarboxylase. Phosphatidylethanolamine funnels into the methylation pathway in which phosphatidylethanolamine N-methyltransferase (PEMT) then catalyzes three sequential N-methylation steps to convert phosphatidylethanolamine to phosphatidylcholine. PEMT uses S-adenosyl-L-methionine as a methyl donor.

Reactions among these elements:
1. Ethanolamine + Adenosine triphosphate => O-Phosphoethanolamine + Adenosine diphosphate + Hydrogen Ion; catalysed by Choline/ethanolamine kinase (Chka)
2. Cytidine triphosphate + O-Phosphoethanolamine => Pyrophosphate + CDP-ethanolamine; catalysed by Ethanolamine-phosphate cytidylyltransferase (Pcyt2)
3. CDP-ethanolamine + DG(20:5(5Z,8Z,11Z,14Z,17Z)/20:3(5Z,8Z,11Z)/0:0) => Cytidine monophosphate + PE(20:5(5Z,8Z,11Z,14Z,17Z)/20:3(5Z,8Z,11Z)); catalysed by Choline/ethanolaminephosphotransferase
4. S-Adenosylmethionine + PE(20:5(5Z,8Z,11Z,14Z,17Z)/20:3(5Z,8Z,11Z)) => S-Adenosylhomocysteine + PE-NMe(20:5(5Z,8Z,11Z,14Z,17Z)/20:3(5Z,8Z,11Z)); catalysed by Phosphatidylethanolamine N-methyltransferase
5. PE-NMe(20:5(5Z,8Z,11Z,14Z,17Z)/20:3(5Z,8Z,11Z)) + S-Adenosylmethionine => PE-NMe2(20:5(5Z,8Z,11Z,14Z,17Z)/20:3(5Z,8Z,11Z)) + S-Adenosylhomocysteine; catalysed by Phosphatidylethanolamine N-methyltransferase
6. S-Adenosylmethionine + PE-NMe2(20:5(5Z,8Z,11Z,14Z,17Z)/20:3(5Z,8Z,11Z)) => S-Adenosylhomocysteine + PC(20:5(5Z,8Z,11Z,14Z,17Z)/20:3(5Z,8Z,11Z)); catalysed by Phosphatidylethanolamine N-methyltransferase
7. Choline + Adenosine triphosphate => Phosphorylcholine + Adenosine diphosphate; catalysed by Choline/ethanolamine kinase (Chka)
8. Phosphorylcholine + Cytidine triphosphate + Hydrogen Ion => CDP-Choline + Pyrophosphate; catalysed by Choline-phosphate cytidylyltransferase (Pcyt1a)
9. CDP-Choline + DG(20:5(5Z,8Z,11Z,14Z,17Z)/20:3(5Z,8Z,11Z)/0:0) => Cytidine monophosphate + Hydrogen Ion + PC(20:5(5Z,8Z,11Z,14Z,17Z)/20:3(5Z,8Z,11Z)); catalysed by Choline/ethanolaminephosphotransferase
10. Phosphorylcholine => CDP-Choline; catalysed by Choline-phosphate cytidylyltransferase A (Pcyt2)
11. PS(20:5(5Z,8Z,11Z,14Z,17Z)/20:3(5Z,8Z,11Z)) => PE(20:5(5Z,8Z,11Z,14Z,17Z)/20:3(5Z,8Z,11Z)) + Carbon dioxide; catalysed by Phosphatidylserine decarboxylase

Proteins:
Ethanolamine-phosphate cytidylyltransferase (Pcyt2, Q6AZ30); Ethanolamine-phosphate cytidylyltransferase (Pcyt2, O88637); Phosphatidylethanolamine N-methyltransferase (Pemt, Q08388); Phosphatidylethanolamine N-methyltransferase (Pemt, Q5BK89); Choline-phosphate cytidylyltransferase; Choline/ethanolamine kinase; Choline/EthanolaminePhosphoTransferase

Genes in the diagram:
Pcyt1b, Etnk2, Selenoi, Pisd

Metabolites:
Adenosine diphosphate; Adenosine triphosphate; Carbon dioxide; CDP-Choline; CDP-ethanolamine; Choline; Cytidine monophosphate; Cytidine triphosphate; DG(20:5(5Z,8Z,11Z,14Z,17Z)/20:3(5Z,8Z,11Z)/0:0); Ethanolamine; Hydrogen Ion; O-Phosphoethanolamine; PC(20:5(5Z,8Z,11Z,14Z,17Z)/20:3(5Z,8Z,11Z)); PE(20:5(5Z,8Z,11Z,14Z,17Z)/20:3(5Z,8Z,11Z)); PE-NMe(20:5(5Z,8Z,11Z,14Z,17Z)/20:3(5Z,8Z,11Z)); PE-NMe2(20:5(5Z,8Z,11Z,14Z,17Z)/20:3(5Z,8Z,11Z)); Phosphorylcholine; PS(20:5(5Z,8Z,11Z,14Z,17Z)/20:3(5Z,8Z,11Z)); Pyrophosphate; S-Adenosylhomocysteine; S-Adenosylmethionine

References:
PMID 10493918, PMID 15489334, PMID 22673903, PMID 15057822, PMID 15632090